# Cardiolipin Biosynthesis CL(18:4(6Z,9Z,12Z,15Z)/20:4(5Z,8Z,11Z,14Z)/14:0/18:0) (SMP0249952)

Organism: Homo sapiens
Category: Metabolic

## Description
Cardiolipin (CL) is an important component of the inner mitochondrial membrane where it constitutes about 20% of the total lipid composition. It is essential for the optimal function of numerous enzymes that are involved in mitochondrial energy metabolism (Wikipedia). Cardiolipin biosynthesis occurs mainly in the mitochondria, but there also exists an alternative synthesis route for CDP-diacylglycerol that takes place in the endoplasmic reticulum. This second route may supplement this pathway. All membrane-localized enzymes are coloured dark green in the image. First, dihydroxyacetone phosphate (or glycerone phosphate) from glycolysis is used by the cytosolic enzyme glycerol-3-phosphate dehydrogenase [NAD(+)] to synthesize sn-glycerol 3-phosphate. Second, the mitochondrial outer membrane enzyme glycerol-3-phosphate acyltransferase esterifies an acyl-group to the sn-1 position of sn-glycerol 3-phosphate to form 1-acyl-sn-glycerol 3-phosphate (lysophosphatidic acid or LPA). Third, the enzyme 1-acyl-sn-glycerol-3-phosphate acyltransferase converts LPA into phosphatidic acid (PA or 1,2-diacyl-sn-glycerol 3-phosphate) by esterifying an acyl-group to the sn-2 position of the glycerol backbone. PA is then transferred to the inner mitochondrial membrane to continue cardiolipin synthesis. Fourth, magnesium-dependent phosphatidate cytidylyltransferase catalyzes the conversion of PA into CDP-diacylglycerol. Fifth, CDP-diacylglycerol--glycerol-3-phosphate 3-phosphatidyltransferase synthesizes phosphatidylglycerophosphate (PGP). Sixth, phosphatidylglycerophosphatase and protein-tyrosine phosphatase dephosphorylates PGP to form phosphatidylglycerol (PG). Last, cardiolipin synthase catalyzes the synthesis of cardiolipin by transferring a phosphatidyl group from a second CDP-diacylglycerol to PG. It requires a divalent metal cation cofactor.

## Reactions among these elements
1. Dihydroxyacetone phosphate + NADH => Glycerol 3-phosphate + NAD; catalyst: Glycerol-3-phosphate dehydrogenase [NAD(+)], cytoplasmic (GPD1)
2. Stearidonoyl-CoA + Glycerol 3-phosphate => Coenzyme A + LysoPA(18:4(6Z,9Z,12Z,15Z)/0:0); catalyst: Glycerol-3-phosphate acyltransferase (GPAM)
3. LysoPA(18:4(6Z,9Z,12Z,15Z)/0:0) + Arachidonyl-CoA => Coenzyme A + PA(18:4(6Z,9Z,12Z,15Z)/20:4(5Z,8Z,11Z,14Z)); catalyst: 1-Acyl-sn-glycerol-3-phosphate acyltransferase epsilon

## Proteins
Glycerol-3-phosphate dehydrogenase [NAD(+)], cytoplasmic (GPD1, P21695); 1-Acyl-sn-glycerol-3-phosphate acyltransferase epsilon (AGPAT5, Q9NUQ2); Phosphatidate cytidylyltransferase 2 (CDS2, O95674); CDP-diacylglycerol--glycerol-3-phosphate 3-phosphatidyltransferase, mitochondrial (PGS1, Q32NB8); Phosphatidylglycerophosphatase and protein-tyrosine phosphatase 1 (PTPMT1, Q8WUK0); Cardiolipin synthase (CRLS1, Q9UJA2); Glycerol-3-phosphate acyltransferase

## Genes in the diagram
GPAM

## Metabolites
Arachidonyl-CoA; CDP-DG(14:0/18:0); Coenzyme A; Cytidine monophosphate; Cytidine triphosphate; Dihydroxyacetone phosphate; Glycerol 3-phosphate; Hydrogen Ion; LysoPA(18:4(6Z,9Z,12Z,15Z)/0:0); NAD; NADH; PA(18:4(6Z,9Z,12Z,15Z)/20:4(5Z,8Z,11Z,14Z)); PG(16:0/16:0); Phosphate; Pyrophosphate; Stearidonoyl-CoA; Water

## References
PMID 16678169, PMID 21173190, PMID 22409430, PMID 18238778, PMID 16460752, PMID 24549054, PMID 7772607, PMID 14702039, PMID 17974005